Alanine and aspartate metabolism in Bacillus cereus str Schrouff
Subsystem of AGORA2 Bacillus cereus str Schrouff, a genome-scale metabolic model of Bacillus cereus str Schrouff, version 2.01. It holds 16 reactions and 37 genes.

1. Alanine glyoxylate aminotransferase (irreversible), EC 2.6.1.44
   L-alanine + glyoxylate => Glycine + Pyruvate  (cytosol)
   Genes: unknown gene and WP_016077735.1

2. ala-L[c]:3-oxopropanoate aminotransferase, EC 2.6.1.18
   2-methyl-3-oxopropanoate + L-alanine <=> (S)-3-aminoisobutyric acid + Pyruvate  (cytosol)
   Genes: WP_000312919.1 or WP_000648395.1

3. L-alanine dehydrogenase, EC 1.4.1.1
   L-alanine + H2O + NAD+ => H+ + NADH + Ammonium + Pyruvate  (cytosol)
   Genes: 718221.3.266.peg or 718221.3.5708.peg

4. Alanine Racemase, EC 5.1.1.1
   L-alanine <=> D-alanine  (cytosol)
   Genes: 718221.3.2943.peg or 718221.3.6239.peg

5. D-alanine--D-alanine ligase (EC 6.3.2.4)
   2 D-alanine + ATP => ADP + D-Alanyl-D-alanine + H+ + phosphate  (cytosol)

6. D-Amino acid dehydrogenase, EC 1.4.99.1
   D-alanine + FAD + H2O => FADH2 + Ammonium + Pyruvate  (cytosol)
   Genes: IAW_RS11120

7. D-Aspartate:2-oxoglutarate aminotransferase
   4-hydroxy-2-oxoglutarate(2-) + D-aspartate <=> erythro-4-hydroxy-L-glutamate(1-) + Oxaloacetate  (cytosol)
   Genes: WP_000648395.1 or WP_000312919.1

8. Aspartate Transaminase, EC 2.6.1.1
   2-Oxoglutarate + L-aspartate <=> L-glutamate + Oxaloacetate  (cytosol)
   Genes: 718221.3.1201.peg or 718221.3.1924.peg or 718221.3.2229.peg or 718221.3.2300.peg or 718221.3.2419.peg or 718221.3.2446.peg or 718221.3.3024.peg or 718221.3.3407.peg or 718221.3.6344.peg

9. D-Aspartate Oxidase
   D-aspartate + H2O + O2 => Hydrogen peroxide + Ammonium + Oxaloacetate  (cytosol)
   Genes: WP_001215272.1

10. N-Acetyl-L-Aspartate Amidohydrolase, EC 3.5.1.15
   N-acetyl-L-aspartate(2-) + H2O => Acetate + L-aspartate  (cytosol)
   Genes: IAW_RS13700

11. Argininosuccinate Synthase, EC 6.3.4.5
   L-aspartate + ATP + L-citrulline => AMP + N(omega)-(L-Arginino)succinate + H+ + Diphosphate  (cytosol)
   Genes: 718221.3.259_23.peg

12. Argininosuccinate Lyase, EC 4.3.2.1
   N(omega)-(L-Arginino)succinate <=> L-arginine + Fumarate  (cytosol)
   Genes: 718221.3.1420_26.peg or 718221.3.260_26.peg or 718221.3.4047_25.peg or 718221.3.5383_25.peg

13. Asparagine Synthase (Glutamine-Hydrolysing), EC 6.3.5.4
   L-aspartate + ATP + L-glutamine + H2O => AMP + L-asparagine + L-glutamate + H+ + Diphosphate  (cytosol)
   Genes: 718221.3.2512_13.peg or 718221.3.2800_11.peg or 718221.3.3247_11.peg or 718221.3.5000_13.peg

14. L-Asparagine Amidohydrolase / Cyanoamino Acid Metabolism / Nitrogen Metabolism Ec:3.5.1.1 Ec:3.5.1.38
   L-asparagine + H2O => L-aspartate + Ammonium  (cytosol)
   Genes: 718221.3.1848_16.peg or 718221.3.3456_15.peg

15. asparagine synthetase, EC 6.3.1.1
   L-aspartate + ATP + Ammonium => AMP + L-asparagine + H+ + Diphosphate  (cytosol)
   Genes: 718221.3.3193.peg

16. L-aspartase, EC 4.3.1.1
   L-aspartate => Fumarate + Ammonium  (cytosol)
   Genes: WP_000562136.1 or IAW_RS15680 or IAW_RS28375 or WP_016077509.1 or IAW_RS09160 or WP_000224183.1

Genes: WP_016077735.1, 718221.3.266.peg, 718221.3.5708.peg, 718221.3.2943.peg, 718221.3.6239.peg, 718221.3.1420_26.peg, 718221.3.260_26.peg, 718221.3.4047_25.peg, 718221.3.5383_25.peg, 718221.3.259_23.peg, 718221.3.2512_13.peg, 718221.3.2800_11.peg, 718221.3.3247_11.peg, 718221.3.5000_13.peg, 718221.3.3193.peg, WP_000562136.1, IAW_RS15680, IAW_RS28375, WP_016077509.1, IAW_RS09160, WP_000224183.1, 718221.3.1201.peg, 718221.3.1924.peg, 718221.3.2229.peg, 718221.3.2300.peg, 718221.3.2419.peg, 718221.3.2446.peg, 718221.3.3024.peg, 718221.3.3407.peg, 718221.3.6344.peg, IAW_RS11120, WP_000648395.1, WP_000312919.1, WP_001215272.1, IAW_RS13700, 718221.3.1848_16.peg, 718221.3.3456_15.peg